Generated by homology with MetaCyc database (JunGeng/Microbiota-D3): superpathway of nicotine biosynthesis
Organism: Bacteroides uniformis ATCC 8492
3 reactions and 3 genes.

reaction | equation | compartment | EC | gene rule | PMID
L-aspartate oxidase | L-aspartate + oxygen → hydrogen peroxide + 2-iminosuccinate + H+ | system | 1.4.3.16 | nadB | -
quinolinate synthase | glycerone phosphate + 2-iminosuccinate → phosphate + quinolinate + 2 H2O | system | 2.5.1.72 | nadA | -
quinolinate phosphoribosyl transferase (decarboxylating);quinolinate phosphoribosyltransferase (decarboxylating);nicotinate-nucleotide pyrophosphorylase | 2 H+ + 5-phospho-alpha-D-ribose 1-diphosphate + quinolinate → CO2 + beta-nicotinate D-ribonucleotide + diphosphate | system | 2.4.2.19 | nadC | -

Genes: nadB, nadC, nadA